Flavonoid, isoflavonoid, and polyphenol metabolism in Streptococcus agalactiae GB00601
Subsystem of AGORA2 Streptococcus agalactiae GB00601, a genome-scale metabolic model of Streptococcus agalactiae GB00601, version 2.01. It holds 16 reactions and 12 genes.

reaction | equation | compartment | EC | gene rule | PMID
AMZMT: S-Adenosyl-L-methionine:zymosterol C-methyltransferase | S-Adenosyl-L-methionine + zymosterol <-> S-Adenosyl-L-homocysteine + Fecosterol + H+ | cytosol | - | WP_000158597.1 or SAG0332_RS119225 | -
CARTNLMT: S-Adenosyl-L-methionine: Cycloartenol Methyltransferase | S-Adenosyl-L-methionine + Cycloartenol <-> 24-Methylenecycloartanol + S-Adenosyl-L-homocysteine + H+ | cytosol | - | SAG0332_RS119225 or WP_000158597.1 | -
SMTHFMT: S-Adenosyl-L-methionine:5,7,4-trihydroxyflavone 4-O-methyltransferase | S-Adenosyl-L-methionine + Apigenin <-> Acacetin + S-Adenosyl-L-homocysteine + H+ | cytosol | - | SAG0332_RS114825 or WP_000244918.1 | -
HCCOAHCLT: hydroxycinnamoyl-CoA:anthocyanidin 3,5-diglucoside 5-O-glucoside-6-O-hydroxycinnamoyltransferase | Caffeoyl-CoA + Pelargonidin 3,5-di-beta-D-glucoside <-> CoA + H+ + Pelargonidin 3-glucoside 5-caffeoylglucoside | cytosol | - | SAG0332_RS112350 | -
HCCOAHCMLT: hydroxycinnamoyl-CoA:anthocyanidin 3,5-diglucoside 5-O-glucoside-6-O-hydroxycinnamoyltransferase | Caffeoyl-CoA + Delphinidin 3,5-diglucoside <-> CoA + Delphinidin 3-glucoside 5-caffoyl-glucoside + H+ | cytosol | - | SAG0332_RS112350 | -
HCCOAHCT: hydroxycinnamoyl-CoA:anthocyanidin 3,5-diglucoside 5-O-glucoside-6-O-hydroxycinnamoyltransferase | 4-coumaroyl-CoA(4-) + Pelargonidin 3,5-di-beta-D-glucoside <-> Pelargonidin 3-O-beta-D-glucoside 5-O-(6-coumaroyl-beta-D-glucoside) + CoA | cytosol | - | SAG0332_RS112350 | -
HCLCOAHCT: hydroxycinnamoyl-CoA:anthocyanidin 3,5-diglucoside 5-O-glucoside-6-O-hydroxycinnamoyltransferase | 4-coumaroyl-CoA(4-) + Delphinidin 3,5-diglucoside <-> Delphinidin 3-O-beta-D-glucoside 5-O-(6-coumaroyl-beta-D-glucoside) + CoA | cytosol | - | SAG0332_RS112350 | -
HCMLCOAHCLT: hydroxycinnamoyl-CoA:anthocyanidin 3,5-diglucoside 5-O-glucoside-6-O-hydroxycinnamoyltransferase | Caffeoyl-CoA + Cyanin <-> Cyanidin 3-glucoside 5-caffeoylglucoside + CoA + H+ | cytosol | - | SAG0332_RS112350 | -
HCMLCOAHCT: hydroxycinnamoyl-CoA:anthocyanidin 3,5-diglucoside 5-O-glucoside-6-O-hydroxycinnamoyltransferase | 4-coumaroyl-CoA(4-) + Cyanin <-> Cyanidin 3-O-beta-D-glucoside 5-O-(6-coumaroyl-beta-D-glucoside) + CoA | cytosol | - | SAG0332_RS112350 | -
MNDLTOR: (R)-mandelate:NAD+ 2-oxidoreductase | NAD+ + (R)-Mandelate <-> Benzoylformate + H+ + NADH | cytosol | - | SAG0332_RS117055 or WP_000542452.1 | -
RCTRNLOR: (R)-(+)-Citronellal:NAD+ Oxidoreductase | H2O + NAD+ + (R)-(+)-Citronellal <-> Citronellate + 2 H+ + NADH | cytosol | - | SAG0332_RS117055 or WP_000542452.1 | -
SCTRNLOR: (S)-(-)-Citronellal:NAD+ Oxidoreductase | H2O + NAD+ + (S)-3,7-Dimethyloct-6-enal <-> Citronellate + 2 H+ + NADH | cytosol | - | WP_000542452.1 or SAG0332_RS117055 | -
TMCOR: thiomorpholine-3-carboxylate:NADP+ 5,6-oxidoreductase | NADP+ + Thiomorpholine 3-carboxylate <-> 3,4-Dehydrothiomorpholine-3-carboxylate + H+ + NADPH | cytosol | - | QOR44_RS05405 [WP_000766628.1] or QOR44_RS05410 [WP_000673640.1] | -
TMRPNCOR: thiomorpholine-3-carboxylate:NAD+ 5,6-oxidoreductase | NAD+ + Thiomorpholine 3-carboxylate <-> 3,4-Dehydrothiomorpholine-3-carboxylate + H+ + NADH | cytosol | - | QOR44_RS05410 [WP_000673640.1] or QOR44_RS05405 [WP_000766628.1] | -
VXNTHNNI: violaxanthin-neoxanthin isomerase (epoxide-opening) | Violaxanthin <-> Neoxanthin | cytosol | - | WP_000049271.1 or WP_000675287.1 or SAG0332_RS111390 | -
VXTHNNXI: violaxanthin-neoxanthin isomerase (epoxide-opening) | 9-cis-Neoxanthin <-> 9-cis-Violaxanthin | cytosol | - | WP_000049271.1 or WP_000675287.1 or SAG0332_RS111390 | -